Pathway: Naphthalene degradation - Yersinia pseudotuberculosis 1
KEGG pathway ypc00626
Organism: Yersinia pseudotuberculosis 1 (Prokaryotes > Bacteria > Enterobacteria > Yersinia)
The steps and any description are KEGG's general ones. This genome's genes are matched to them by orthology.
Class: Metabolism > Xenobiotics biodegradation and metabolism

[Reactions]
  1-Hydroxymethylnaphthalene => 1-Naphthaldehyde. 1-Hydroxymethylnaphthalene + NAD+ <=> 1-Naphthaldehyde + NADH + H+ (R06917, EC 1.1.1.1). Catalysed by S-(hydroxymethyl)glutathione dehydrogenase / alcohol dehydrogenase: BZ23_1134; acetaldehyde dehydrogenase / alcohol dehydrogenase: adhE (BZ23_1668); alcohol dehydrogenase: fucO (BZ23_4022).
  (2-Naphthyl)methanol => 2-Naphthaldehyde. (2-Naphthyl)methanol + NAD+ <=> 2-Naphthaldehyde + NADH + H+ (R06927, EC 1.1.1.1). Catalysed by S-(hydroxymethyl)glutathione dehydrogenase / alcohol dehydrogenase: BZ23_1134; acetaldehyde dehydrogenase / alcohol dehydrogenase: adhE; alcohol dehydrogenase: fucO.
